Cardiolipin Biosynthesis CL(i-15:0/17:0/i-19:0/i-21:0) (SMP0317835)

Organism: Mus musculus
Category: Metabolite Pathway / Metabolic

Summary
Cardiolipin (CL) is an important component of the inner mitochondrial membrane where it constitutes about 20% of the total lipid composition. It is essential for the optimal function of numerous enzymes that are involved in mitochondrial energy metabolism (Wikipedia). Cardiolipin biosynthesis occurs mainly in the mitochondria, but there also exists an alternative synthesis route for CDP-diacylglycerol that takes place in the endoplasmic reticulum. This second route may supplement this pathway. All membrane-localized enzymes are coloured dark green in the image. First, dihydroxyacetone phosphate (or glycerone phosphate) from glycolysis is used by the cytosolic enzyme glycerol-3-phosphate dehydrogenase [NAD(+)] to synthesize sn-glycerol 3-phosphate. Second, the mitochondrial outer membrane enzyme glycerol-3-phosphate acyltransferase esterifies an acyl-group to the sn-1 position of sn-glycerol 3-phosphate to form 1-acyl-sn-glycerol 3-phosphate (lysophosphatidic acid or LPA). Third, the enzyme 1-acyl-sn-glycerol-3-phosphate acyltransferase converts LPA into phosphatidic acid (PA or 1,2-diacyl-sn-glycerol 3-phosphate) by esterifying an acyl-group to the sn-2 position of the glycerol backbone. PA is then transferred to the inner mitochondrial membrane to continue cardiolipin synthesis. Fourth, magnesium-dependent phosphatidate cytidylyltransferase catalyzes the conversion of PA into CDP-diacylglycerol. Fifth, CDP-diacylglycerol--glycerol-3-phosphate 3-phosphatidyltransferase synthesizes phosphatidylglycerophosphate (PGP). Sixth, phosphatidylglycerophosphatase and protein-tyrosine phosphatase dephosphorylates PGP to form phosphatidylglycerol (PG). Last, cardiolipin synthase catalyzes the synthesis of cardiolipin by transferring a phosphatidyl group from a second CDP-diacylglycerol to PG. It requires a divalent metal cation cofactor.

References
PMID 3027100, PMID 3755721, PMID 3015943, PMID 1721057, PMID 16682971, PMID 16141072